mitochondrial NADPH production (yeast) in an organism or community that the file does not name
Subsystem of L_lactis_NZ9000 (DriesClose/Validation-PaRMMoSaHN), a genome-scale metabolic model of an organism or community that the file does not name. It holds 34 reactions and 5 genes.

- ATP + NAD => H+ + ADP + NADP in the cytosol. ATP:NAD+ 2'-phosphotransferase (EC 2.7.1.23), encoded by KDHFCO_02020. KEGG R00104; MetaNetX MNXR101882.
- ATP + NADH => H+ + ADP + NADPH in the cytosol. ATP:NADH 2'-phosphotransferase (EC 2.7.1.86, 2.7.1.96), encoded by KDHFCO_02020. KEGG R00105; MetaNetX MNXR106390.
- H2O + NADP + 2,5-Dioxopentanoate <=> 2 H+ + 2-Oxoglutarate + NADPH in the cytosol. 2,5-dioxopentanoate:NADP+ 5-oxidoreductase (EC 1.2.1.3, 1.1.1.70), encoded by KDHFCO_12640. KEGG R00264; MetaNetX MNXR106443.
- H2O + NAD + Acetaldehyde => 2 H+ + NADH + Acetate in the cytosol. Acetaldehyde:NAD+ oxidoreductase (EC 1.2.1.3, 1.1.1.70), encoded by KDHFCO_12640. KEGG R00710; MetaNetX MNXR95749.
- H2O + NADP + Acetaldehyde => 2 H+ + NADPH + Acetate in the cytosol. Acetaldehyde:NADP+ oxidoreductase (EC 1.2.1.4), no gene assigned. KEGG R00711; MetaNetX MNXR95750.
- 2 H+ + NADH + beta-Alanine <=> H2O + NAD + 3-Aminopropanal in the cytosol. 3-aminopropanal:NAD+ oxidoreductase (EC 1.2.1.3, 1.1.1.70), encoded by KDHFCO_12640. KEGG R00904; MetaNetX MNXR95748.
- H2O + NAD + D-Glyceraldehyde => 2 H+ + NADH + Glycerate in the cytosol. D-Glyceraldehyde:NAD+ oxidoreductase (EC 1.2.1.3, 1.1.1.70), encoded by KDHFCO_12640. KEGG R01752; MetaNetX MNXR100310.
- H2O + NADP + 4-Aminobutanal => 2 H+ + NADPH + GABA in the cytosol. 4-Aminobutyraldehyde:NAD+ oxidoreductase (EC 1.2.1.3, 1.1.1.70), encoded by KDHFCO_12640. KEGG R01986; MetaNetX MNXR94991.
- H2O + NAD + 4-Aminobutanal => 2 H+ + NADH + GABA in the cytosol. 4-aminobutanal:NAD+ 1-oxidoreductase (EC 1.2.1.3, 1.1.1.70), encoded by KDHFCO_12640. KEGG R02549; MetaNetX MNXR95191.
- H2O + NAD + Indoleacetaldehyde <=> 2 H+ + NADH + Indoleacetate in the cytosol. Indole-3-acetaldehyde:NAD+ oxidoreductase (EC 1.2.1.3, 1.1.1.70), encoded by KDHFCO_12640. KEGG R02678; MetaNetX MNXR95744.
- H2O + NAD + 2-Propyn-1-al <=> 2 H+ + NADH + Propynoate in the cytosol. 2-Propyn-1-al:NAD+ oxidoreductase (EC 1.2.1.3, 1.1.1.70), encoded by KDHFCO_12640. KEGG R02940; MetaNetX MNXR107839.
- 2 H2O + NAD + Glucurone => 3 H+ + NADH + D-Glucarate in the cytosol. D-Glucuronolactone:NAD+ oxidoreductase (EC 1.2.1.3, 1.1.1.70), encoded by KDHFCO_12640. KEGG R02957; MetaNetX MNXR95753.
- H2O + NAD + 4-Trimethylammoniobutanal <=> 2 H+ + NADH + gamma-butyrobetaine in the cytosol. 4-Trimethylammoniobutanal:NAD+ 1-oxidoreductase (EC 1.2.1.3, 1.1.1.70), encoded by KDHFCO_12640. KEGG R03283; MetaNetX MNXR108074.
- H2O + NAD + Protocatechuatealdehyde <=> 2 H+ + NADH + Homoprotocatechuate in the cytosol. 3,4-Dihydroxyphenylacetaldehyde:NAD+ oxidoreductase (EC 1.2.1.3, 1.1.1.70), encoded by KDHFCO_12640. KEGG R03300; MetaNetX MNXR94831.
- H2O + NAD + 3-Oxo-2-methylpropanoate <=> 2 H+ + NADH + Methylmalonate in the cytosol. (S)-Methylmalonate semialdehyde:NAD+ oxidoreductase (EC 1.2.1.3, 1.1.1.70), encoded by KDHFCO_12640.
- H2O + NAD + Imidazole acetaldehyde <=> 2 H+ + NADH + 4-Imidazoleacetate in the cytosol. Imidazole acetaldehyde:NAD+ oxidoreductase (EC 1.2.1.3, 1.1.1.70), encoded by KDHFCO_12640. KEGG R04065; MetaNetX MNXR95745.
- H2O + NAD + 3alpha,7alpha-Dihydroxy-5beta-cholestan-26-al <=> 2 H+ + NADH + 3alpha,7alpha-Dihydroxy-5beta-cholestanate in the cytosol. 3alpha,7alpha-Dihydroxy-5beta-cholestan-26-al:NAD+ oxidoreductase (EC 1.2.1.3, 1.1.1.70), encoded by KDHFCO_12640. KEGG R04506; MetaNetX MNXR108934.
- H2O + NAD + 3,4-Dihydroxymandelaldehyde <=> 2 H+ + NADH + Dihydroxymandelic acid in the cytosol. 3,4-Dihydroxymandelaldehyde:NAD+ oxidoreductase (EC 1.2.1.3, 1.1.1.70), encoded by KDHFCO_12640. KEGG R04882; MetaNetX MNXR109188.
- H2O + NAD + 3-Methoxy-4-hydroxyphenylglycolaldehyde <=> 2 H+ + NADH + Vanillylmandelic acid in the cytosol. 3-Methoxy-4-hydroxyphenylglycolaldehyde:NAD+ oxidoreductase (EC 1.2.1.3, 1.1.1.70), encoded by KDHFCO_12640. KEGG R04891; MetaNetX MNXR109196.
- H2O + NAD + 5-Hydroxyindoleacetaldehyde <=> 2 H+ + NADH + 5-Hydroxyindoleacetate in the cytosol. 5-Hydroxyindoleacetaldehyde:NAD+ oxidoreductase (EC 1.2.1.3, 1.1.1.70), encoded by KDHFCO_12640. KEGG R04903; MetaNetX MNXR109205.
- H2O + NAD + N4-Acetylaminobutanal <=> 2 H+ + NADH + 4-Acetamidobutanoate in the cytosol. N4-Acetylaminobutanal:NAD+ oxidoreductase (EC 1.2.1.3, 1.1.1.70), encoded by KDHFCO_12640. KEGG R05050; MetaNetX MNXR101805.
- H2O + NADP + 6-Oxohexanoate <=> 2 H+ + NADPH + Adipate in the cytosol. 6-Oxohexanoate:NADP oxidoreductase (EC 1.2.1.4), no gene assigned. KEGG R05099; MetaNetX MNXR109317.
- H2O + NAD + 2-Chloroethanal <=> 2 H+ + NADH + Chloroacetic acid in the cytosol. Chloroacetaldehyde:NAD+ oxidoreductase (EC 1.2.1.3, 1.1.1.70), encoded by KDHFCO_12640. KEGG R05286; MetaNetX MNXR109457.
- H2O + NAD + Perillaldehyde <=> 2 H+ + NADH + Perillic acid in the cytosol. Aldehyde:NAD+ oxidoreductase (EC 1.2.1.3, 1.1.1.70), encoded by KDHFCO_12640. KEGG R06366; MetaNetX MNXR110183.
- H+ + NADH + Q => NAD + QH2 in the cytosol. NADH:ubiquinone oxidoreductase (EC 7.1.1.2, 1.6.5.3), encoded by KDHFCO_01890 or KDHFCO_09010 or KDHFCO_09015.
- H2O + NAD + octanal <=> 2 H+ + NADH + octanoate in the cytosol. 1-octanal dehydrogenase (NAD+) (EC 1.2.1.3, 1.1.1.70), encoded by KDHFCO_12640. MetaNetX MNXR95760.
- H2O + NAD + 1-Octanal <=> 2 H+ + NADH + octanoate in the cytosol. fatty aldehyde dehydrogenase (EC 1.2.1.3, 1.1.1.70), encoded by KDHFCO_12640.
- NAD + GTP => H+ + NADP + GDP in the cytosol. NAD kinase (GTP) (EC 2.7.1.23), encoded by KDHFCO_02020.
- NAD + dATP => H+ + NADP + dADP in the cytosol. NAD kinase (dATP) (EC 2.7.1.23), encoded by KDHFCO_02020.
- NAD + dGTP => H+ + NADP + dGDP in the cytosol. NAD kinase (dGTP) (EC 2.7.1.23), encoded by KDHFCO_02020.
- NAD + dCTP => H+ + NADP + dCDP in the cytosol. NAD kinase (dCTP) (EC 2.7.1.23), encoded by KDHFCO_02020.
- NAD + TTP => H+ + NADP + dTDP in the cytosol. NAD kinase (dTTP) (EC 2.7.1.23), encoded by KDHFCO_02020.
- H2O + NAD + 3-Butyn-1-al <=> 2 H+ + NADH + 3-Butynoate in the cytosol. 3-Butyn-1-al:NAD+ oxidoreductase (EC 1.2.1.3, 1.1.1.70), encoded by KDHFCO_12640.
- H2O + NAD + 2-Oxopropanal => 2 H+ + Pyruvate + NADH in the cytosol. ALDEHYDE DEHYDROGENASE (EC 1.2.1.3, 1.1.1.70), encoded by KDHFCO_12640.